pyrimidine deoxyribonucleotides dephosphorylation in an organism or community that the file does not name
Subsystem of bin_143 (David-Lee86/min-com-choc), a genome-scale metabolic model of an organism or community that the file does not name. It holds 3 reactions and 2 genes.

- dUTP + H2O -> H+ + dUMP + diphosphate in the cytosol. dUTP nucleotidohydrolase, encoded by (bin_143_contig14_7331_8266_-) or (bin_143_contig2_9836_10315_-).
- dCTP + H2O -> H+ + dCMP + diphosphate in the cytosol. dCTP nucleotidohydrolase, encoded by bin_143_contig14_7331_8266_-.
- 5-hydroxy-CTP + H2O -> 5-hydroxy-CMP + diphosphate + H+ in the cytosol. RXN-14188, no gene assigned.